One subsystem of Brevibacterium_linens_Metacyc (JunGeng/Microbiota-D3), a genome-scale metabolic model of Brevibacterium linens: 3 reactions and 1 gene.

reaction | equation | compartment | EC | gene rule | PMID
trans--2-enoyl-CoA hydratase 2 | 2-trans-6-trans-tridecadienoyl-CoA + H2O => (3R)-hydroxy, 6-trans-tridecenoyl-CoA | system | 4.2.1.119 | WP_062860875.1 | 15904873
3-hydroxyacyl-CoA dehydrogenase | (3R)-hydroxy, 6-trans-tridecenoyl-CoA + NAD+ => 6-trans-3-oxo-tridecenoyl-CoA + NADH + H+ | system | - | WP_062860875.1 | 15904873
trans--2-enoyl-CoA hydratase 2 | (3E)-undec-2-enoyl-CoA + H2O => (3R)-hydroxy-undecanoyl-CoA | system | 4.2.1.119 | WP_062860875.1 | 15904873

Subsystem: 10-trans-heptadecenoyl-CoA degradation (reductase-dependent, yeast)